EMBL GEMs Alloprevotella rava F0323: Glycerophospholipid metabolism
Organism: Alloprevotella rava F0323
102 reactions and 7 genes.
The model file names no subsystems; reactions are grouped by the subsystem or pathway that their identifiers have in BiGG, VMH, KEGG or MetaCyc, so a group may be only a fragment of its pathway.

reaction | equation | compartment | EC | gene rule | PMID
Diacylglycerol kinase (n-C16:1) | 1,2-Diacyl-sn-glycerol (dihexadec-9-enoyl, n-C16:1) + ATP => ADP + H+ + 1,2-dihexadec-9-enoyl-sn-glycerol 3-phosphate | cytosol | - | - | -
CDP-diacylglycerol synthetase (n-C16:1) | CTP + H+ + 1,2-dihexadec-9-enoyl-sn-glycerol 3-phosphate => CDP-1,2-dihexadec-9-enoylglycerol + Diphosphate | cytosol | 2.7.7.41 | WP_009347338.1 or WP_009348260.1 | -
Phosphatidylglycerol synthase (n-C16:1) | CDP-1,2-dihexadec-9-enoylglycerol + Glycerol 3-phosphate => CMP + H+ + Phosphatidylglycerophosphate (dihexadec-9-enoyl, n-C16:1) | cytosol | 2.7.8.5 | - | -
Phosphatidylserine syntase (n-C16:1) | CDP-1,2-dihexadec-9-enoylglycerol + L-Serine => CMP + H+ + Phosphatidylserine (dihexadec-9-enoyl, n-C16:1) | cytosol | 2.7.8.8 | WP_009347457.1 | -
Phosphatidylserine decarboxylase (n-C16:1) | H+ + Phosphatidylserine (dihexadec-9-enoyl, n-C16:1) => CO2 + Phosphatidylethanolamine (dihexadec-9enoyl, n-C16:1) | cytosol | 4.1.1.65 | WP_009347456.1 | -
Diacylglycerol kinase (n-C18:1) | 1,2-Diacyl-sn-glycerol (dioctadec-11-enoyl, n-C18:1) + ATP => ADP + H+ + 1,2-dioctadec-11-enoyl-sn-glycerol 3-phosphate | cytosol | - | - | -
CDP-diacylglycerol synthetase (n-C18:1) | CTP + H+ + 1,2-dioctadec-11-enoyl-sn-glycerol 3-phosphate => CDP-1,2-dioctadec-11-enoylglycerol + Diphosphate | cytosol | 2.7.7.41 | WP_009347338.1 or WP_009348260.1 | -
Phosphatidylglycerol synthase (n-C18:1) | CDP-1,2-dioctadec-11-enoylglycerol + Glycerol 3-phosphate => CMP + H+ + Phosphatidylglycerophosphate (dioctadec-11-enoyl, n-C18:1) | cytosol | 2.7.8.5 | - | -
Phosphatidylserine syntase (n-C18:1) | CDP-1,2-dioctadec-11-enoylglycerol + L-Serine => CMP + H+ + Phosphatidylserine (dioctadec-11-enoyl, n-C18:1) | cytosol | 2.7.8.8 | WP_009347457.1 | -
Phosphatidylserine decarboxylase (n-C18:1) | H+ + Phosphatidylserine (dioctadec-11-enoyl, n-C18:1) => CO2 + Phosphatidylethanolamine (dioctadec-11-enoyl, n-C18:1) | cytosol | 4.1.1.65 | WP_009347456.1 | -
Lysophospholipase L2 (2-acylglycerophosphotidate, n-C12:0) | 2-dodecanoyl-sn-glycerol 3-phosphate + H2O => Dodecanoate (n-C12:0) + Glycerol 3-phosphate + 2 H+ | cytosol | 3.1.1.5 | - | -
2-acyl-glycerophospho-ethanolamine acyltransferase (n-C12:0) | 2-Acyl-sn-glycero-3-phosphoethanolamine (n-C12:0) + ATP + Dodecanoate (n-C12:0) => AMP + Phosphatidylethanolamine (didodecanoyl, n-C12:0) + Diphosphate | cytosol | - | WP_009346423.1 | -
2-acyl-glycerophospho-glycerol acyltransferase (n-C12:0) | 2-Acyl-sn-glycero-3-phosphoglycerol (n-C12:0) + ATP + Dodecanoate (n-C12:0) => AMP + Phosphatidylglycerol (didodecanoyl, n-C12:0) + Diphosphate | cytosol | - | WP_009346423.1 | -
Glycerol-3-phosphate acyltransferase (C12:0) | Dodecanoyl-ACP (n-C12:0ACP) + Glycerol 3-phosphate => 1-dodecanoyl-sn-glycerol 3-phosphate + Acyl carrier protein | cytosol | 2.3.1.15 | - | -
1-tetradecanoyl-sn-glycerol 3-phosphate O-acyltransferase (n-C12:0) | 1-dodecanoyl-sn-glycerol 3-phosphate + Dodecanoyl-ACP (n-C12:0ACP) => Acyl carrier protein + 1,2-didodecanoyl-sn-glycerol 3-phosphate | cytosol | 2.3.1.51 | WP_009346922.1 | -
CDP-diacylglycerol synthetase (n-C12:0) | CTP + H+ + 1,2-didodecanoyl-sn-glycerol 3-phosphate => CDP-1,2-didodecanoylglycerol + Diphosphate | cytosol | 2.7.7.41 | WP_009347338.1 or WP_009348260.1 | -
Phosphatidylglycerol synthase (n-C12:0) | CDP-1,2-didodecanoylglycerol + Glycerol 3-phosphate => CMP + H+ + Phosphatidylglycerophosphate (didodecanoyl, n-C12:0) | cytosol | 2.7.8.5 | - | -
Phosphatidylserine syntase (n-C12:0) | CDP-1,2-didodecanoylglycerol + L-Serine => CMP + H+ + Phosphatidylserine (didodecanoyl, n-C12:0) | cytosol | 2.7.8.8 | WP_009347457.1 | -
Phosphatidylserine decarboxylase (n-C12:0) | H+ + Phosphatidylserine (didodecanoyl, n-C12:0) => CO2 + Phosphatidylethanolamine (didodecanoyl, n-C12:0) | cytosol | 4.1.1.65 | WP_009347456.1 | -
Glycerol-3-phosphate acyltransferase (C14:0) | Glycerol 3-phosphate + Myristoyl-ACP (n-C14:0ACP) => 1-tetradecanoyl-sn-glycerol 3-phosphate + Acyl carrier protein | cytosol | 2.3.1.15 | - | -
1-tetradecanoyl-sn-glycerol 3-phosphate O-acyltransferase (n-C14:0) | 1-tetradecanoyl-sn-glycerol 3-phosphate + Myristoyl-ACP (n-C14:0ACP) => Acyl carrier protein + 1,2-ditetradecanoyl-sn-glycerol 3-phosphate | cytosol | 2.3.1.51 | WP_009346922.1 | -
CDP-diacylglycerol synthetase (n-C14:0) | CTP + H+ + 1,2-ditetradecanoyl-sn-glycerol 3-phosphate => CDP-1,2-ditetradecanoylglycerol + Diphosphate | cytosol | 2.7.7.41 | WP_009347338.1 or WP_009348260.1 | -
Phosphatidylglycerol synthase (n-C14:0) | CDP-1,2-ditetradecanoylglycerol + Glycerol 3-phosphate => CMP + H+ + Phosphatidylglycerophosphate (ditetradecanoyl, n-C14:0) | cytosol | - | - | -
Phosphatidylserine syntase (n-C14:0) | CDP-1,2-ditetradecanoylglycerol + L-Serine => CMP + H+ + Phosphatidylserine (ditetradecanoyl, n-C14:0) | cytosol | - | WP_009347457.1 | -
Phosphatidylserine decarboxylase (n-C14:0) | H+ + Phosphatidylserine (ditetradecanoyl, n-C14:0) => CO2 + Phosphatidylethanolamine (ditetradecanoyl, n-C14:0) | cytosol | - | WP_009347456.1 | -
Glycerol-3-phosphate acyltransferase (C14:1) | Glycerol 3-phosphate + Cis-tetradec-7-enoyl-[acyl-carrier protein] (n-C14:1) => 1-tetradec-7-enoyl-sn-glycerol 3-phosphate + Acyl carrier protein | cytosol | 2.3.1.15 | - | -
1-tetradec-7-enoyl-sn-glycerol 3-phosphate O-acyltransferase (n-C14:1) | 1-tetradec-7-enoyl-sn-glycerol 3-phosphate + Cis-tetradec-7-enoyl-[acyl-carrier protein] (n-C14:1) => Acyl carrier protein + 1,2-ditetradec-7-enoyl-sn-glycerol 3-phosphate | cytosol | 2.3.1.51 | WP_009346922.1 | -
CDP-diacylglycerol synthetase (n-C14:1) | CTP + H+ + 1,2-ditetradec-7-enoyl-sn-glycerol 3-phosphate => CDP-1,2-ditetradec-7-enoylglycerol + Diphosphate | cytosol | 2.7.7.41 | WP_009347338.1 | -
Phosphatidylglycerol synthase (n-C14:1) | CDP-1,2-ditetradec-7-enoylglycerol + Glycerol 3-phosphate => CMP + H+ + Phosphatidylglycerophosphate (ditetradec-7-enoyl, n-C14:1) | cytosol | - | - | -
Phosphatidylserine syntase (n-C14:1) | CDP-1,2-ditetradec-7-enoylglycerol + L-Serine => CMP + H+ + Phosphatidylserine (ditetradec-7-enoyl, n-C14:1) | cytosol | - | WP_009347457.1 | -
Phosphatidylserine decarboxylase (n-C14:1) | H+ + Phosphatidylserine (ditetradec-7-enoyl, n-C14:1) => CO2 + Phosphatidylethanolamine (ditetradec-7-enoyl, n-C14:1) | cytosol | - | WP_009347456.1 | -
Glycerol-3-phosphate acyltransferase (C16:0) | Glycerol 3-phosphate + Palmitoyl-ACP (n-C16:0ACP) => 1-hexadecanoyl-sn-glycerol 3-phosphate + Acyl carrier protein | cytosol | 2.3.1.15 | - | -
1-hexadecanoyl-sn-glycerol 3-phosphate O-acyltransferase (n-C16:0) | 1-hexadecanoyl-sn-glycerol 3-phosphate + Palmitoyl-ACP (n-C16:0ACP) => Acyl carrier protein + 1,2-dihexadecanoyl-sn-glycerol 3-phosphate | cytosol | 2.3.1.51 | WP_009346922.1 | -
CDP-diacylglycerol synthetase (n-C16:0) | CTP + H+ + 1,2-dihexadecanoyl-sn-glycerol 3-phosphate => CDP-1,2-dihexadecanoylglycerol + Diphosphate | cytosol | 2.7.7.41 | WP_009347338.1 or WP_009348260.1 | -
Phosphatidylglycerol synthase (n-C16:0) | CDP-1,2-dihexadecanoylglycerol + Glycerol 3-phosphate => CMP + H+ + Phosphatidylglycerophosphate (dihexadecanoyl, n-C16:0) | cytosol | 2.7.8.5 | - | -
Phosphatidylserine syntase (n-C16:0) | CDP-1,2-dihexadecanoylglycerol + L-Serine => CMP + H+ + Phosphatidylserine (dihexadecanoyl, n-C16:0) | cytosol | 2.7.8.8 | WP_009347457.1 | -
Phosphatidylserine decarboxylase (n-C16:0) | H+ + Phosphatidylserine (dihexadecanoyl, n-C16:0) => CO2 + Phosphatidylethanolamine (dihexadecanoyl, n-C16:0) | cytosol | 4.1.1.65 | WP_009347456.1 | -
Glycerol-3-phosphate acyltransferase (C16:1) | Glycerol 3-phosphate + Cis-hexadec-9-enoyl-[acyl-carrier protein] (n-C16:1) => 1-hexadec-9-enoyl-sn-glycerol 3-phosphate + Acyl carrier protein | cytosol | 2.3.1.15 | - | -
1-hexadec-7-enoyl-sn-glycerol 3-phosphate O-acyltransferase (n-C16:1) | 1-hexadec-9-enoyl-sn-glycerol 3-phosphate + Cis-hexadec-9-enoyl-[acyl-carrier protein] (n-C16:1) => Acyl carrier protein + 1,2-dihexadec-9-enoyl-sn-glycerol 3-phosphate | cytosol | 2.3.1.51 | WP_009346922.1 | -
Glycerol-3-phosphate acyltransferase (C18:0) | Glycerol 3-phosphate + Octadecanoyl-ACP (n-C18:0ACP) => 1-octadecanoyl-sn-glycerol 3-phosphate + Acyl carrier protein | cytosol | 2.3.1.15 | - | -
1-octadecanoyl-sn-glycerol 3-phosphate O-acyltransferase (n-C18:0) | 1-octadecanoyl-sn-glycerol 3-phosphate + Octadecanoyl-ACP (n-C18:0ACP) => Acyl carrier protein + 1,2-dioctadecanoyl-sn-glycerol 3-phosphate | cytosol | 2.3.1.51 | WP_009346922.1 | -
CDP-diacylglycerol synthetase (n-C18:0) | CTP + H+ + 1,2-dioctadecanoyl-sn-glycerol 3-phosphate => CDP-1,2-dioctadecanoylglycerol + Diphosphate | cytosol | 2.7.7.41 | WP_009347338.1 or WP_009348260.1 | -
Phosphatidylglycerol synthase (n-C18:0) | CDP-1,2-dioctadecanoylglycerol + Glycerol 3-phosphate => CMP + H+ + Phosphatidylglycerophosphate (dioctadecanoyl, n-C18:0) | cytosol | 2.7.8.5 | - | -
Phosphatidylserine syntase (n-C18:0) | CDP-1,2-dioctadecanoylglycerol + L-Serine => CMP + H+ + Phosphatidylserine (dioctadecanoyl, n-C18:0) | cytosol | 2.7.8.8 | WP_009347457.1 | -
Phosphatidylserine decarboxylase (n-C18:0) | H+ + Phosphatidylserine (dioctadecanoyl, n-C18:0) => CO2 + Phosphatidylethanolamine (dioctadecanoyl, n-C18:0) | cytosol | 4.1.1.65 | WP_009347456.1 | -
Glycerol-3-phosphate acyltransferase (C18:1) | Glycerol 3-phosphate + Cis-octadec-11-enoyl-[acyl-carrier protein] (n-C18:1) => 1-octadec-11-enoyl-sn-glycerol 3-phosphate + Acyl carrier protein | cytosol | 2.3.1.15 | - | -
1-octadec-7-enoyl-sn-glycerol 3-phosphate O-acyltransferase (n-C18:1) | 1-octadec-11-enoyl-sn-glycerol 3-phosphate + Cis-octadec-11-enoyl-[acyl-carrier protein] (n-C18:1) => Acyl carrier protein + 1,2-dioctadec-11-enoyl-sn-glycerol 3-phosphate | cytosol | 2.3.1.51 | WP_009346922.1 | -
Glycerol-3-phosphate dehydrogenase (NAD) | Glycerol 3-phosphate + Nicotinamide adenine dinucleotide <=> Dihydroxyacetone phosphate + H+ + Nicotinamide adenine dinucleotide - reduced | cytosol | 1.1.1.94 | WP_009346735.1 | -
Lysophospholipase L2 (2-acylglycerophosphotidate, n-C14:0) | 2-tetradecanoyl-sn-glycerol 3-phosphate + H2O => Glycerol 3-phosphate + 2 H+ + Tetradecanoate (n-C14:0) | cytosol | 3.1.1.5 | - | -
2-acyl-glycerophospho-ethanolamine acyltransferase (n-C14:0) | 2-Acyl-sn-glycero-3-phosphoethanolamine (n-C14:0) + ATP + Tetradecanoate (n-C14:0) => AMP + Phosphatidylethanolamine (ditetradecanoyl, n-C14:0) + Diphosphate | cytosol | - | WP_009346423.1 | -
2-acyl-glycerophospho-glycerol acyltransferase (n-C14:0) | 2-Acyl-sn-glycero-3-phosphoglycerol (n-C14:0) + ATP + Tetradecanoate (n-C14:0) => AMP + Phosphatidylglycerol (ditetradecanoyl, n-C14:0) + Diphosphate | cytosol | - | WP_009346423.1 | -
Lysophospholipase L2 (2-acylglycerophosphotidate, n-C14:1) | 2-tetradec-7-enoyl-sn-glycerol 3-phosphate + H2O => Glycerol 3-phosphate + 2 H+ + Tetradecenoate (n-C14:1) | cytosol | 3.1.1.5 | - | -
2-acyl-glycerophospho-ethanolamine acyltransferase (n-C14:1) | 2-Acyl-sn-glycero-3-phosphoethanolamine (n-C14:1) + ATP + Tetradecenoate (n-C14:1) => AMP + Phosphatidylethanolamine (ditetradec-7-enoyl, n-C14:1) + Diphosphate | cytosol | - | WP_009346423.1 | -
2-acyl-glycerophospho-glycerol acyltransferase (n-C14:1) | 2-Acyl-sn-glycero-3-phosphoglycerol (n-C14:1) + ATP + Tetradecenoate (n-C14:1) => AMP + Phosphatidylglycerol (ditetradec-7-enoyl, n-C14:1) + Diphosphate | cytosol | - | WP_009346423.1 | -
Lysophospholipase L2 (2-acylglycerophosphotidate, n-C18:0) | 2-octadecanoyl-sn-glycerol 3-phosphate + H2O => Glycerol 3-phosphate + 2 H+ + Octadecanoate (n-C18:0) | cytosol | 3.1.1.5 | - | -
2-acyl-glycerophospho-ethanolamine acyltransferase (n-C18:0) | 2-Acyl-sn-glycero-3-phosphoethanolamine (n-C18:0) + ATP + Octadecanoate (n-C18:0) => AMP + Phosphatidylethanolamine (dioctadecanoyl, n-C18:0) + Diphosphate | cytosol | 2.3.1.40 | WP_009346423.1 | -
2-acyl-glycerophospho-glycerol acyltransferase (n-C18:0) | 2-Acyl-sn-glycero-3-phosphoglycerol (n-C18:0) + ATP + Octadecanoate (n-C18:0) => AMP + Phosphatidylglycerol (dioctadecanoyl, n-C18:0) + Diphosphate | cytosol | - | WP_009346423.1 | -
Lysophospholipase L2 (2-acylglycerophosphoethanolamine, n-C12:0) | 2-Acyl-sn-glycero-3-phosphoethanolamine (n-C12:0) + H2O => Dodecanoate (n-C12:0) + Sn-Glycero-3-phosphoethanolamine + H+ | cytosol | - | - | -
Glycerophosphodiester phosphodiesterase (Glycerophosphoethanolamine) | Sn-Glycero-3-phosphoethanolamine + H2O => Ethanolamine + Glycerol 3-phosphate + H+ | cytosol | 3.1.4.46 | - | -
Lysophospholipase L2 (2-acylglycerophosphoethanolamine, n-C14:0) | 2-Acyl-sn-glycero-3-phosphoethanolamine (n-C14:0) + H2O => Sn-Glycero-3-phosphoethanolamine + H+ + Tetradecanoate (n-C14:0) | cytosol | - | - | -
Lysophospholipase L2 (2-acylglycerophosphoethanolamine, n-C14:1) | 2-Acyl-sn-glycero-3-phosphoethanolamine (n-C14:1) + H2O => Sn-Glycero-3-phosphoethanolamine + H+ + Tetradecenoate (n-C14:1) | cytosol | - | - | -
Lysophospholipase L2 (2-acylglycerophosphoglycerol, n-C14:1) | 2-Acyl-sn-glycero-3-phosphoglycerol (n-C14:1) + H2O => Glycerophosphoglycerol + H+ + Tetradecenoate (n-C14:1) | cytosol | - | - | -
Glycerophosphodiester phosphodiesterase (Glycerophosphoglycerol) | Glycerophosphoglycerol + H2O => Glycerol + Glycerol 3-phosphate + H+ | cytosol | 3.1.4.46 | - | -
Lysophospholipase L2 (2-acylglycerophosphoglycerol, n-C16:0) | 2-Acyl-sn-glycero-3-phosphoglycerol (n-C16:0) + H2O => Glycerophosphoglycerol + H+ + Hexadecanoate (n-C16:0) | cytosol | - | - | -
2-acyl-glycerophospho-ethanolamine acyltransferase (n-C16:0) | 2-Acyl-sn-glycero-3-phosphoethanolamine (n-C16:0) + ATP + Hexadecanoate (n-C16:0) => AMP + Phosphatidylethanolamine (dihexadecanoyl, n-C16:0) + Diphosphate | cytosol | 2.3.1.40 | WP_009346423.1 | -
2-acyl-glycerophospho-glycerol acyltransferase (n-C16:0) | 2-Acyl-sn-glycero-3-phosphoglycerol (n-C16:0) + ATP + Hexadecanoate (n-C16:0) => AMP + Phosphatidylglycerol (dihexadecanoyl, n-C16:0) + Diphosphate | cytosol | - | WP_009346423.1 | -
Lysophospholipase L2 (2-acylglycerophosphoglycerol, n-C16:1) | 2-Acyl-sn-glycero-3-phosphoglycerol (n-C16:1) + H2O => Glycerophosphoglycerol + H+ + Hexadecenoate (n-C16:1) | cytosol | - | - | -
2-acyl-glycerophospho-glycerol acyltransferase (n-C16:1) | 2-Acyl-sn-glycero-3-phosphoglycerol (n-C16:1) + ATP + Hexadecenoate (n-C16:1) => AMP + Phosphatidylglycerol (dihexadec-9-enoyl, n-C16:1) + Diphosphate | cytosol | - | WP_009346423.1 | -
Lysophospholipase L2 (2-acylglycerophosphoglycerol, n-C18:0) | 2-Acyl-sn-glycero-3-phosphoglycerol (n-C18:0) + H2O => Glycerophosphoglycerol + H+ + Octadecanoate (n-C18:0) | cytosol | - | - | -
Lysophospholipase L2 (2-acylglycerophosphoglycerol, n-C18:1) | 2-Acyl-sn-glycero-3-phosphoglycerol (n-C18:1) + H2O => Glycerophosphoglycerol + H+ + Octadecenoate (n-C18:1) | cytosol | - | - | -
2-acyl-glycerophospho-glycerol acyltransferase (n-C18:1) | 2-Acyl-sn-glycero-3-phosphoglycerol (n-C18:1) + ATP + Octadecenoate (n-C18:1) => AMP + Phosphatidylglycerol (dioctadec-11-enoyl, n-C18:1) + Diphosphate | cytosol | - | WP_009346423.1 | -
Phosphatidate phosphatase (periplasmic, n-C16:1) | H2O + 1,2-dihexadec-9-enoyl-sn-glycerol 3-phosphate => 1,2-Diacyl-sn-glycerol (dihexadec-9-enoyl, n-C16:1) + Phosphate | periplasm | - | - | -
Phosphatidate phosphatase (periplasmic, n-C18:1) | H2O + 1,2-dioctadec-11-enoyl-sn-glycerol 3-phosphate => 1,2-Diacyl-sn-glycerol (dioctadec-11-enoyl, n-C18:1) + Phosphate | periplasm | - | - | -
Phosphatidylglycerol phosphate phosphatase (periplasm, n-C14:0) | H2O + Phosphatidylglycerophosphate (didodecanoyl, n-C12:0) => Phosphatidylglycerol (didodecanoyl, n-C12:0) + Phosphate | periplasm | 3.1.3.27 | - | -
Cardiolipin synthase (periplasmic, n-C12:0) | 2 Phosphatidylglycerol (didodecanoyl, n-C12:0) <=> Cardiolipin (tetradodecanoyl, n-C12:0) + Glycerol | periplasm | - | - | -
Cardiolipin hydrolase (periplasm, n-C12:0) | Cardiolipin (tetradodecanoyl, n-C12:0) + H2O => H+ + 1,2-didodecanoyl-sn-glycerol 3-phosphate + Phosphatidylglycerol (didodecanoyl, n-C12:0) | periplasm | - | - | -
Phospholipase A1 (phosphatidate, n-C12:0) (periplasm) | H2O + 1,2-didodecanoyl-sn-glycerol 3-phosphate => 2-dodecanoyl-sn-glycerol 3-phosphate + Dodecanoate (n-C12:0) | periplasm | 3.1.1.32 | - | -
Phospholipase A1 (phosphatidylglycerol, n-C12:0) (periplasm) | H2O + Phosphatidylglycerol (didodecanoyl, n-C12:0) => 2-Acyl-sn-glycero-3-phosphoglycerol (n-C12:0) + Dodecanoate (n-C12:0) + H+ | periplasm | - | - | -
Cardiolipin synthase (periplasmic, n-C14:0) | 2 Phosphatidylglycerol (ditetradecanoyl, n-C14:0) <=> Cardiolipin (tetratetradecanoyl, n-C14:0) + Glycerol | periplasm | - | - | -
Cardiolipin hydrolase (periplasm, n-C14:0) | Cardiolipin (tetratetradecanoyl, n-C14:0) + H2O => H+ + 1,2-ditetradecanoyl-sn-glycerol 3-phosphate + Phosphatidylglycerol (ditetradecanoyl, n-C14:0) | periplasm | - | - | -
Phospholipase A1 (phosphatidate, n-C14:0) (periplasm) | H2O + 1,2-ditetradecanoyl-sn-glycerol 3-phosphate => 2-tetradecanoyl-sn-glycerol 3-phosphate + Tetradecanoate (n-C14:0) | periplasm | 3.1.1.32 | - | -
Phospholipase A1 (phosphatidylglycerol, n-C14:0) (periplasm) | H2O + Phosphatidylglycerol (ditetradecanoyl, n-C14:0) => 2-Acyl-sn-glycero-3-phosphoglycerol (n-C14:0) + H+ + Tetradecanoate (n-C14:0) | periplasm | - | - | -
Phosphatidylglycerol phosphate phosphatase (periplasm, n-C14:0) | H2O + Phosphatidylglycerophosphate (ditetradecanoyl, n-C14:0) => Phosphatidylglycerol (ditetradecanoyl, n-C14:0) + Phosphate | periplasm | - | - | -
Phosphatidylglycerol phosphate phosphatase (periplasm, n-C14:1) | H2O + Phosphatidylglycerophosphate (ditetradec-7-enoyl, n-C14:1) => Phosphatidylglycerol (ditetradec-7-enoyl, n-C14:1) + Phosphate | periplasm | - | - | -
Phospholipase A1 (phosphatidylglycerol, n-C14:1) (periplasm) | H2O + Phosphatidylglycerol (ditetradec-7-enoyl, n-C14:1) => 2-Acyl-sn-glycero-3-phosphoglycerol (n-C14:1) + H+ + Tetradecenoate (n-C14:1) | periplasm | - | - | -
Phosphatidylglycerol phosphate phosphatase (periplasm, n-C16:0) | H2O + Phosphatidylglycerophosphate (dihexadecanoyl, n-C16:0) => Phosphatidylglycerol (dihexadecanoyl, n-C16:0) + Phosphate | periplasm | 3.1.3.27 | - | -
Phospholipase A1 (phosphatidylglycerol, n-C16:0) (periplasm) | H2O + Phosphatidylglycerol (dihexadecanoyl, n-C16:0) => 2-Acyl-sn-glycero-3-phosphoglycerol (n-C16:0) + H+ + Hexadecanoate (n-C16:0) | periplasm | - | - | -
Phosphatidylglycerol phosphate phosphatase (periplasm, n-C16:1) | H2O + Phosphatidylglycerophosphate (dihexadec-9-enoyl, n-C16:1) => Phosphatidylglycerol (dihexadec-9-enoyl, n-C16:1) + Phosphate | periplasm | 3.1.3.27 | - | -
Phospholipase A1 (phosphatidylglycerol, n-C16:1) (periplasm) | H2O + Phosphatidylglycerol (dihexadec-9-enoyl, n-C16:1) => 2-Acyl-sn-glycero-3-phosphoglycerol (n-C16:1) + H+ + Hexadecenoate (n-C16:1) | periplasm | - | - | -
Phosphatidylglycerol phosphate phosphatase (periplasm, n-C18:0) | H2O + Phosphatidylglycerophosphate (dioctadecanoyl, n-C18:0) => Phosphatidylglycerol (dioctadecanoyl, n-C18:0) + Phosphate | periplasm | 3.1.3.27 | - | -
Phospholipase A1 (phosphatidylglycerol, n-C18:0) (periplasm) | H2O + Phosphatidylglycerol (dioctadecanoyl, n-C18:0) => 2-Acyl-sn-glycero-3-phosphoglycerol (n-C18:0) + H+ + Octadecanoate (n-C18:0) | periplasm | - | - | -
Phosphatidylglycerol phosphate phosphatase (periplasm, n-C18:1) | H2O + Phosphatidylglycerophosphate (dioctadec-11-enoyl, n-C18:1) => Phosphatidylglycerol (dioctadec-11-enoyl, n-C18:1) + Phosphate | periplasm | 3.1.3.27 | - | -
Phospholipase A1 (phosphatidylglycerol, n-C18:1) (periplasm) | H2O + Phosphatidylglycerol (dioctadec-11-enoyl, n-C18:1) => 2-Acyl-sn-glycero-3-phosphoglycerol (n-C18:1) + H+ + Octadecenoate (n-C18:1) | periplasm | - | - | -
Phospholipase A1 (phosphatidate, n-C14:1) (periplasm) | H2O + 1,2-ditetradec-7-enoyl-sn-glycerol 3-phosphate => 2-tetradec-7-enoyl-sn-glycerol 3-phosphate + Tetradecenoate (n-C14:1) | periplasm | 3.1.1.32 | - | -
Phospholipase A1 (phosphatidate, n-C18:0) (periplasm) | H2O + 1,2-dioctadecanoyl-sn-glycerol 3-phosphate => 2-octadecanoyl-sn-glycerol 3-phosphate + Octadecanoate (n-C18:0) | periplasm | 3.1.1.32 | - | -
Phospholipase A1 (phosphatidylethanolamine, n-C12:0) (periplasm) | H2O + Phosphatidylethanolamine (didodecanoyl, n-C12:0) => 2-Acyl-sn-glycero-3-phosphoethanolamine (n-C12:0) + Dodecanoate (n-C12:0) + H+ | periplasm | - | - | -
Phospholipase A1 (phosphatidylethanolamine, n-C14:0) (periplasm) | H2O + Phosphatidylethanolamine (ditetradecanoyl, n-C14:0) => 2-Acyl-sn-glycero-3-phosphoethanolamine (n-C14:0) + H+ + Tetradecanoate (n-C14:0) | periplasm | - | - | -
Phospholipase A1 (phosphatidylethanolamine, n-C14:1) (periplasm) | H2O + Phosphatidylethanolamine (ditetradec-7-enoyl, n-C14:1) => 2-Acyl-sn-glycero-3-phosphoethanolamine (n-C14:1) + H+ + Tetradecenoate (n-C14:1) | periplasm | - | - | -
Phospholipase A2 (phosphatidylethanolamine, n-C16:0) (periplasm) | H2O + Phosphatidylethanolamine (dihexadecanoyl, n-C16:0) => 1-Acyl-sn-glycero-3-phosphoethanolamine (n-C16:0) + H+ + Hexadecanoate (n-C16:0) | periplasm | - | - | -
Lysophospholipase L1 (2-acylglycerophosphoethanolamine, n-C16:0) (periplasm) | 1-Acyl-sn-glycero-3-phosphoethanolamine (n-C16:0) + H2O => Sn-Glycero-3-phosphoethanolamine + H+ + Hexadecanoate (n-C16:0) | periplasm | - | - | -
Phospholipase A2 (phosphatidylethanolamine, n-C18:0) (periplasm) | H2O + Phosphatidylethanolamine (dioctadecanoyl, n-C18:0) => 1-Acyl-sn-glycero-3-phosphoethanolamine (n-C18:0) + H+ + Octadecanoate (n-C18:0) | periplasm | - | - | -
Lysophospholipase L1 (2-acylglycerophosphoethanolamine, n-C18:0) (periplasm) | 1-Acyl-sn-glycero-3-phosphoethanolamine (n-C18:0) + H2O => Sn-Glycero-3-phosphoethanolamine + H+ + Octadecanoate (n-C18:0) | periplasm | - | - | -

Genes: WP_009346423.1, WP_009346922.1, WP_009347338.1, WP_009348260.1, WP_009346735.1, WP_009347456.1, WP_009347457.1